A KEGG organism pathway
Organism: Ectopseudomonas mendocina NK-01 (Prokaryotes > Bacteria > other Gammaproteobacteria > Ectopseudomonas)
Genes are placed on KEGG's reference pathway by orthology. The organism may not use every step.

## Genes
* MDS_2412: Ku domain-containing protein [K10979]
* MDS_2413: ATP-dependent DNA ligase [K01971; EC 6.5.1.1]

This pathway is Non-homologous end-joining - Ectopseudomonas mendocina NK-01.
KEGG pathway pmk03450
Class: Genetic Information Processing > Replication and repair

Nonhomologous end joining (NHEJ) eliminates DNA double-strand breaks (DSBs) by direct ligation. NHEJ involves binding of the KU heterodimer to double-stranded DNA ends, recruitment of DNA-PKcs (MRX complex in yeast), processing of ends, and recruitment of the DNA ligase IV (LIG4)-XRCC4 complex, which brings about ligation. A recent study shows that bacteria accomplish NHEJ using just two proteins (Ku and DNA ligase), whereas eukaryotes require many factors. NHEJ repairs DSBs at all stages of the cell cycle, bringing about the ligation of two DNA DSBs without the need for sequence homology, and so is error-prone.
